# De Novo Triacylglycerol Biosynthesis TG(22:0/a-15:0/19:0) (SMP0036371, PW037273)

Organism: Homo sapiens
Category: Metabolite Pathway / Metabolic

## Description
A triglyceride (TG, triacylglycerol, TAG, or triacylglyceride) is an ester derived from glycerol and three fatty acids. Triglycerides are the main constituents of body fat in humans and other animals, as well as vegetable fat. They are also present in the blood to enable the bidirectional transference of adipose fat and blood glucose from the liver, and are a major component of human skin oils. (Wikipedia) De novo biosynthesis of triglycerides is also known as the phosphatidic acid pathway, and it is mainly associated with the liver and adipose tissue. All membrane-localized enzymes are coloured dark green in the image. First, dihydroxyacetone phosphate (or glycerone phosphate) from glycolysis is used by the cytosolic enzyme glycerol-3-phosphate dehydrogenase [NAD(+)] to synthesize sn-glycerol 3-phosphate. Second, the mitochondrial outer membrane enzyme glycerol-3-phosphate acyltransferase esterifies an acyl-group to the sn-1 position of sn-glycerol 3-phosphate to form 1-acyl-sn-glycerol 3-phosphate (lysophosphatidic acid or LPA). The next three steps are localized to the endoplasmic reticulum membrane. The enzyme 1-acyl-sn-glycerol-3-phosphate acyltransferase converts LPA into phosphatidic acid (1,2-diacyl-sn-glycerol 3-phosphate) by esterifying an acyl-group to the sn-2 position of the glycerol backbone. Next, magnesium-dependent phosphatidate phosphatase catalyzes the conversion of phosphatidic acid into diacylglycerol. Last, the enzyme diacylglycerol O-acyltransferase synthesizes triacylglycerol from diacylglycerol and a fatty acyl-CoA.

## Proteins
Glycerol-3-phosphate acyltransferase 1, mitochondrial (GPAM, Q9HCL2); Glycerol-3-phosphate dehydrogenase [NAD(+)], cytoplasmic (GPD1, P21695); 1-acyl-sn-glycerol-3-phosphate acyltransferase alpha (AGPAT1, Q99943); Diacylglycerol O-acyltransferase 1 (DGAT1, O75907); Phosphatidate phosphatase LPIN1 (LPIN1, Q14693)

## Metabolites
Anteisopentadecanoyl-CoA; Coenzyme A; DG(22:0/a-15:0/0:0); Dihydroxyacetone phosphate; Docosanoyl-CoA; Glycerol 3-phosphate; Hydrogen Ion; LPA(22:0/0:0); NAD; NADH; Nonadecanoyl-CoA; PA(22:0/a-15:0); Phosphate; TG(22:0/a-15:0/19:0); Water

## Steps
1. NADH + Dihydroxyacetone phosphate + Hydrogen Ion => NAD + Glycerol 3-phosphate; catalyst: Glycerol-3-phosphate dehydrogenase [NAD(+)], cytoplasmic (GPD1)
2. Docosanoyl-CoA + Glycerol 3-phosphate => Coenzyme A + LPA(22:0/0:0); catalyst: Glycerol-3-phosphate acyltransferase 1, mitochondrial (GPAM)
3. Anteisopentadecanoyl-CoA + LPA(22:0/0:0) => Coenzyme A + PA(22:0/a-15:0); catalyst: 1-acyl-sn-glycerol-3-phosphate acyltransferase alpha (AGPAT1)
4. Water + PA(22:0/a-15:0) => DG(22:0/a-15:0/0:0) + Phosphate; catalyst: Phosphatidate phosphatase LPIN1 (LPIN1)
5. Nonadecanoyl-CoA + DG(22:0/a-15:0/0:0) => Coenzyme A + TG(22:0/a-15:0/19:0); catalyst: Diacylglycerol O-acyltransferase 1 (DGAT1)

## Linked pathways
Glycolysis via Dihydroxyacetone phosphate

## References
PMID 18238778, PMID 21873652, PMID 16214399, PMID 8944226, PMID 24549054, PMID 7772607, PMID 14702039, PMID 17974005